One subsystem of 262209.27 (emmamglass/ProbioticsAndWomensHealth), a genome-scale metabolic model of Janibacter melonis: 15 reactions and 17 genes.
The model file names no subsystems; reactions are grouped by the subsystem or pathway that their identifiers have in BiGG, VMH, KEGG or MetaCyc, so a group may be only a fragment of its pathway.
Gene identifiers with a prefix, such as pmw:B2K_33070, appear to be sequence matches in KEGG and can belong to other species.

- Indole-3-acetamide + H2O -> Indoleacetate + NH3 in the cytosol. Indole Acetamide Hydrolase (EC 3.5.1.4), encoded by pmw:B2K_33070 or lagg:B0E33_10030 or vei:Veis_0353 or jme:EEW87_001565.
- Indoleacetaldehyde + H2O + NAD <-> NADH + 2 H+ + Indoleacetate in the cytosol. Indole-3-acetaldehyde:NAD+ oxidoreductase (EC 1.2.1.3), encoded by sld:T261_0279.
- 3-Indoleacetonitrile + 2 H2O <-> NH3 + Indoleacetate in the cytosol. 3-Indoleacetonitrile aminohydrolase (EC 3.5.5.1), encoded by ges:VT84_22790.
- L-Tryptophan + O2 -> N-Formylkynurenine in the cytosol. L-tryptophan:oxygen 2,3-oxidoreductase (decyclizing) (EC 1.13.11.11, 1.13.11.52), encoded by jme:EEW87_008950.
- H2O + N-Formylkynurenine -> Formylanthranilate + L-Alanine + H+ in the cytosol. Formylkynurenine hydrolase (EC 3.7.1.3), encoded by jme:EEW87_008965 or sxi:SXIM_28820.
- L-Tryptophan + H+ -> Tryptamine + CO2 in the cytosol. Aromatic-L-amino-acid decarboxylase (EC 4.1.1.105, 4.1.1.28), encoded by ato:CIW82_12415.
- 5-Hydroxykynurenine + H+ -> 5-Hydroxykynurenamine + CO2 in the cytosol. 5-Hydroxykynurenamine decarboxy-lyase (EC 4.1.1.28), encoded by ato:CIW82_12415.
- 5-Hydroxy-L-tryptophan + H+ -> Serotonin + CO2 in the cytosol. 5-Hydroxy-L-tryptophan decarboxy-lyase (EC 4.1.1.28), encoded by ato:CIW82_12415.
- 3-Hydroxy-L-kynurenine + H2O -> L-Alanine + H+ + 3-Hydroxyanthranilate in the cytosol. 3-Hydroxy-L-kynurenine hydrolase (EC 3.7.1.3), encoded by jme:EEW87_008965 or sxi:SXIM_28820.
- 2 3-Hydroxyanthranilate + 4 O2 -> 2 O2- + Cinnavalininate + 2 H2O2 + 2 H+ in the cytosol. Hydorogen-peroxide:hydrogen-peroxide oxidoreductase (EC 1.11.1.21, 1.11.1.6), encoded by jme:EEW87_012720 or rsa:RSal33209_0845 or jme:EEW87_013350 or jme:EEW87_006170.
- L-Kynurenine + H2O -> L-Alanine + H+ + Anthranilate in the cytosol. L-Kynurenine hydrolase (EC 3.7.1.3), encoded by jme:EEW87_008965 or sxi:SXIM_28820.
- 2-Aminomuconate semialdehyde + H2O + NAD <-> NADH + 2 H+ + o-Aminomuconate in the cytosol. 2-Aminomuconate semialdehyde:NAD+ 6-oxidoreductase (EC 1.2.1.32), encoded by jme:EEW87_015430.
- o-Aminomuconate + H2O -> 4-Oxalocrotonate + NH3 in the cytosol. 2-Aminomuconate Aminohydrolase (EC 3.5.99.5), encoded by sufl:FIL70_14010.
- NAD + CoA + 2-Oxoadipate <-> NADH + CO2 + Glutaryl-CoA in the cytosol. 2-Oxoadipate Dehydrogenase Complex (EC 1.2.4.2, 1.8.1.4, 2.3.1.61), encoded by jme:EEW87_010730.
- 5-Hydroxyindoleacetaldehyde + H2O + NAD <-> 5-Hydroxyindoleacetate + NADH + 2 H+ in the cytosol. 5-Hydroxyindoleacetaldehyde:NAD+ oxidoreductase (EC 1.2.1.3), encoded by sld:T261_0279.

Subsystem: Tryptophan metabolism